iFap484 (opencobra/cobratoolbox): Nucleotide
Organism: an organism or community that the file does not name
79 reactions and 54 genes.

reaction | equation | compartment | EC | gene rule | PMID
aspartate carbamoyltransferase | L-Aspartate_C4H7NO4 + Carbamoyl phosphate_CH4NO5P => H+ + Phosphate_H3O4P + N-Carbamoyl-L-aspartate_C5H8N2O5 | cytosol | 2.1.3.2 | FAEPRAA2165_02459 | -
dihydroorotase | H2O_H2O + (S)-Dihydroorotate_C5H6N2O4 <=> H+ + N-Carbamoyl-L-aspartate_C5H8N2O5 | cytosol | 3.5.2.3 | FAEPRAA2165_00334 | -
purine-nucleoside phosphorylase (Adenosine) | Phosphate_H3O4P + Adenosine_C10H13N5O4 <=> alpha-D-Ribose 1-phosphate_C5H11O8P + Adenine_C5H5N5 | cytosol | 2.4.2.1 | FAEPRAA2165_00956 | -
purine-nucleoside phosphorylase (Guanosine) | Phosphate_H3O4P + Guanosine_C10H13N5O5 <=> alpha-D-Ribose 1-phosphate_C5H11O8P + Guanine_C5H5N5O | cytosol | 2.4.2.1 | FAEPRAA2165_00956 | -
purine-nucleoside phosphorylase (Inosine) | Phosphate_H3O4P + Inosine_C10H12N4O5 <=> alpha-D-Ribose 1-phosphate_C5H11O8P + Hypoxanthine_C5H4N4O | cytosol | 2.4.2.1 | FAEPRAA2165_00956 | -
purine-nucleoside phosphorylase (Xanthosine) | Phosphate_H3O4P + Xanthosine_C10H12N4O6 <=> alpha-D-Ribose 1-phosphate_C5H11O8P + Xanthine_C5H4N4O2 | cytosol | 2.4.2.1 | FAEPRAA2165_00956 | -
uridine:phosphate alpha-D-ribosyltransferase | alpha-D-Ribose 1-phosphate_C5H11O8P + Uracil_C4H4N2O2 <=> Phosphate_H3O4P + Uridine_C9H12N2O6 | cytosol | - | FAEPRAA2165_00946 | -
uridine kinase (GTP:Uridine) | GTP_C10H16N5O14P3 + Uridine_C9H12N2O6 => H+ + UMP_C9H13N2O9P + GDP_C10H15N5O11P2 | cytosol | 2.7.1.48 | FAEPRAA2165_01964 and FAEPRAA2165_02508 | -
UMP kinase | ATP_C10H16N5O13P3 + UMP_C9H13N2O9P <=> ADP_C10H15N5O10P2 + UDP_C9H14N2O12P2 | cytosol | 2.7.4.14 | FAEPRAA2165_00026 and FAEPRAA2165_00350 and FAEPRAA2165_02172 | -
cytidylate kinase (CMP) | ATP_C10H16N5O13P3 + CMP_C9H14N3O8P <=> ADP_C10H15N5O10P2 + CDP_C9H15N3O11P2 | cytosol | 2.7.4.14 | FAEPRAA2165_00026 and FAEPRAA2165_00350 | -
cytidylate kinase (dCMP) | ATP_C10H16N5O13P3 + dCMP_C9H14N3O7P <=> ADP_C10H15N5O10P2 + dCDP_C9H15N3O10P2 | cytosol | 2.7.4.14 | FAEPRAA2165_00026 and FAEPRAA2165_00350 | -
phosphoribosylglycinamide synthase | ATP_C10H16N5O13P3 + Glycine_C2H5NO2 + 5-Phospho-beta-D-ribosylamine_C5H12NO7P <=> ADP_C10H15N5O10P2 + H+ + Phosphate_H3O4P + N1-(5-Phospho-D-ribosyl)glycinamide_C7H15N2O8P | cytosol | 6.3.4.13 | FAEPRAA2165_01362 | -
phosphoribosylglycinamide formyltransferase | 10-Formyltetrahydrofolate_C20H23N7O7 + N1-(5-Phospho-D-ribosyl)glycinamide_C7H15N2O8P <=> H+ + 5,6,7,8-Tetrahydrofolate_C19H23N7O6 + N2-Formyl-N1-(5-phospho-D-ribosyl)glycinamide_C8H15N2O9P | cytosol | 2.1.2.2 | FAEPRAA2165_01359 | -
phosphoribosylaminoimidazolecarboxamide formyltransferase | 5-Amino-1-(5-Phospho-D-ribosyl)imidazole-4-carboxamide_C9H15N4O8P + 10-Formyltetrahydrofolate_C20H23N7O7 <=> 5,6,7,8-Tetrahydrofolate_C19H23N7O6 + 5-Formamido-1-(5-phospho-D-ribosyl)imidazole-4-carboxamide_C10H15N4O9P | cytosol | 2.1.2.3 | FAEPRAA2165_01361 | -
IMP cyclohydrolase | H2O_H2O + IMP_C10H13N4O8P <=> 5-Formamido-1-(5-phospho-D-ribosyl)imidazole-4-carboxamide_C10H15N4O9P | cytosol | 3.5.4.10 | FAEPRAA2165_01361 | -
GAR transformylase-T | ATP_C10H16N5O13P3 + Formate_CH2O2 + N1-(5-Phospho-D-ribosyl)glycinamide_C7H15N2O8P => ADP_C10H15N5O10P2 + H+ + Phosphate_H3O4P + N2-Formyl-N1-(5-phospho-D-ribosyl)glycinamide_C8H15N2O9P | cytosol | 2.1.2, 2.1.2.- | FAEPRAA2165_01359 | -
phosphoribosylaminoimidazolesuccinocarboxamide synthase | ATP_C10H16N5O13P3 + L-Aspartate_C4H7NO4 + 5-amino-1-(5-phospho-D-ribosyl)imidazole-4-carboxylate_C9H14N3O9P <=> ADP_C10H15N5O10P2 + H+ + Phosphate_H3O4P + (S)-2-[5-Amino-1-(5-phospho-D-ribosyl)imidazole-4-carboxamido]succinate_C13H19N4O12P | cytosol | 6.3.2.6 | FAEPRAA2165_00424 | -
adenylosuccinate lyase | (S)-2-[5-Amino-1-(5-phospho-D-ribosyl)imidazole-4-carboxamido]succinate_C13H19N4O12P <=> Fumarate_C4H4O4 + 5-Amino-1-(5-Phospho-D-ribosyl)imidazole-4-carboxamide_C9H15N4O8P | cytosol | 4.3.2.2 | FAEPRAA2165_01365 | -
dihydroorotic acid (menaquinone-8) | Fumarate_C4H4O4 + (S)-Dihydroorotate_C5H6N2O4 => Succinate_C4H6O4 + Orotate_C5H4N2O4 | cytosol | 1.3.98.1 | FAEPRAA2165_00330 | -
orotate phosphoribosyltransferase | Diphosphate_H4O7P2 + Orotidine 5-phosphate_C10H13N2O11P <=> 5-Phospho-alpha-D-ribose 1-diphosphate_C5H13O14P3 + Orotate_C5H4N2O4 | cytosol | 2.4.2.10 | FAEPRAA2165_00329 and FAEPRAA2165_00478 | -
glutamine phosphoribosyldiphosphate amidotransferase | H2O_H2O + 5-Phospho-alpha-D-ribose 1-diphosphate_C5H13O14P3 + L-Glutamine_C5H10N2O3 => Diphosphate_H4O7P2 + L-Glutamate_C5H9NO4 + 5-Phospho-beta-D-ribosylamine_C5H12NO7P | cytosol | 2.4.2.14 | FAEPRAA2165_01357 | -
inorganic diphosphatase | H2O_H2O + Diphosphate_H4O7P2 => H+ + 2 Phosphate_H3O4P | cytosol | 3.6.1.1 | FAEPRAA2165_00295 | -
purine-nucleoside phosphorylase (Deoxyadenosine) | Phosphate_H3O4P + Deoxyadenosine_C10H13N5O3 <=> 2-Deoxy-D-ribose 1-phosphate_C5H11O7P + Adenine_C5H5N5 | cytosol | 2.4.2.1 | FAEPRAA2165_00956 | -
purine-nucleoside phosphorylase (Deoxyguanosine) | Phosphate_H3O4P + Deoxyguanosine_C10H13N5O4 <=> 2-Deoxy-D-ribose 1-phosphate_C5H11O7P + Guanine_C5H5N5O | cytosol | 2.4.2.1 | FAEPRAA2165_00956 | -
purine-nucleoside phosphorylase (Deoxyinosine) | Phosphate_H3O4P + Deoxyinosine_C10H12N4O4 <=> 2-Deoxy-D-ribose 1-phosphate_C5H11O7P + Hypoxanthine_C5H4N4O | cytosol | 2.4.2.1 | FAEPRAA2165_00956 | -
deoxyuridine phosphorylase | Phosphate_H3O4P + Deoxyuridine_C9H12N2O5 <=> 2-Deoxy-D-ribose 1-phosphate_C5H11O7P + Uracil_C4H4N2O2 | cytosol | 2.4.2.1 | FAEPRAA2165_00956 | -
thymidine:phosphate deoxy-alpha-D-ribosyltransferase | 2-Deoxy-D-ribose 1-phosphate_C5H11O7P + m801_C5H6N2O2 <=> Phosphate_H3O4P + Thymidine_C10H14N2O5 | cytosol | - | FAEPRAA2165_00946 | -
thymidine kinase (ATP:thymidine) | ATP_C10H16N5O13P3 + Thymidine_C10H14N2O5 => ADP_C10H15N5O10P2 + H+ + dTMP_C10H15N2O8P | cytosol | 2.7.1.21 | FAEPRAA2165_02863 | -
dTMP kinase | ATP_C10H16N5O13P3 + dTMP_C10H15N2O8P <=> ADP_C10H15N5O10P2 + dTDP_C10H16N2O11P2 | cytosol | 2.7.4.9 | FAEPRAA2165_03361 | -
deoxyguanylate kinase (dGMP:ATP) | ATP_C10H16N5O13P3 + dGMP_C10H14N5O7P <=> ADP_C10H15N5O10P2 + dGDP_C10H15N5O10P2 | cytosol | 2.7.4.8 | FAEPRAA2165_01545 | -
dGTP:pyruvate 2-O-phosphotransferase | Pyruvate_C3H4O3 + dGTP_C10H16N5O13P3 <=> H+ + Phosphoenolpyruvate_C3H5O6P + dGDP_C10H15N5O10P2 | cytosol | 2.7.1.40 | FAEPRAA2165_00967 | -
GTP:pyruvate 2-O-phosphotransferase | Pyruvate_C3H4O3 + GTP_C10H16N5O14P3 <=> H+ + Phosphoenolpyruvate_C3H5O6P + GDP_C10H15N5O11P2 | cytosol | 2.7.1.40 | FAEPRAA2165_00967 | -
guanylate kinase (GMP:ATP) | ATP_C10H16N5O13P3 + GMP_C10H14N5O8P <=> ADP_C10H15N5O10P2 + GDP_C10H15N5O11P2 | cytosol | 2.7.4.8 | FAEPRAA2165_01545 | -
adentylate kinase (GTP) | AMP_C10H14N5O7P + GTP_C10H16N5O14P3 <=> ADP_C10H15N5O10P2 + GDP_C10H15N5O11P2 | cytosol | 2.7.4.3 | FAEPRAA2165_02826 | -
adenylate kinase | ATP_C10H16N5O13P3 + AMP_C10H14N5O7P <=> 2 ADP_C10H15N5O10P2 | cytosol | 2.7.4.3 | FAEPRAA2165_02826 | -
deoxyadenylate kinase | ATP_C10H16N5O13P3 + dAMP_C10H14N5O6P <=> ADP_C10H15N5O10P2 + dADP_C10H15N5O9P2 | cytosol | 2.7.4.3 | FAEPRAA2165_02826 | -
dATP:pyruvate 2-O-phosphotransferase | Pyruvate_C3H4O3 + dATP_C10H16N5O12P3 <=> H+ + Phosphoenolpyruvate_C3H5O6P + dADP_C10H15N5O9P2 | cytosol | 2.7.1.40 | FAEPRAA2165_00967 | -
adentylate kinase (ITP) | AMP_C10H14N5O7P + ITP_C10H15N4O14P3 <=> ADP_C10H15N5O10P2 + IDP_C10H14N4O11P2 | cytosol | 2.7.4.3 | FAEPRAA2165_02826 | -
uridylate kinase (dUMP) | ATP_C10H16N5O13P3 + dUMP_C9H13N2O8P <=> ADP_C10H15N5O10P2 + dUDP_C9H14N2O11P2 | cytosol | 2.7.4.13, 2.7.4.4, 2.7.4.9 | FAEPRAA2165_02172 | -
deoxyuridine:orthophosphate 2-deoxy-D-ribosyltransferase | 2-Deoxy-D-ribose 1-phosphate_C5H11O7P + Uracil_C4H4N2O2 <=> Phosphate_H3O4P + Deoxyuridine_C9H12N2O5 | cytosol | - | FAEPRAA2165_00946 | -
deoxyuridine kinase (ATP:Deoxyuridine) | ATP_C10H16N5O13P3 + Deoxyuridine_C9H12N2O5 => ADP_C10H15N5O10P2 + H+ + dUMP_C9H13N2O8P | cytosol | 2.7.2.1 | FAEPRAA2165_02497 | -
5,10-methylenetetrahydrofolate,NADPH:dUMP C-methyltransferase | H+ + NADPH_C21H30N7O17P3 + 5,10-Methylenetetrahydrofolate_C20H23N7O6 + dUMP_C9H13N2O8P => NADP+_C21H28N7O17P3 + 5,6,7,8-Tetrahydrofolate_C19H23N7O6 + dTMP_C10H15N2O8P | cytosol | 2.1.1.148 | FAEPRAA2165_03362 | -
Deoxycytidylate deaminase | dCMP_C9H14N3O7P <=> Ammonium_H3N + dUMP_C9H13N2O8P | cytosol | 3.5.4.12 | FAEPRAA2165_00364 | -
uracil phosphoribosyltransferase | 5-Phospho-alpha-D-ribose 1-diphosphate_C5H13O14P3 + Uracil_C4H4N2O2 => Diphosphate_H4O7P2 + UMP_C9H13N2O9P | cytosol | 2.4.2.9 | FAEPRAA2165_01116 | -
hypoxanthine phosphoribosyltransferase (Hypoxanthine) | 5-Phospho-alpha-D-ribose 1-diphosphate_C5H13O14P3 + Hypoxanthine_C5H4N4O => Diphosphate_H4O7P2 + IMP_C10H13N4O8P | cytosol | 2.4.2.8 | FAEPRAA2165_01241 | -
IMP dehydrogenase | H2O_H2O + NAD+_C21H27N7O14P2 + IMP_C10H13N4O8P => H+ + NADH_C21H29N7O14P2 + Xanthosine 5-phosphate_C10H13N4O9P | cytosol | 1.1.1.205 | FAEPRAA2165_01634 | -
GMP synthase | ATP_C10H16N5O13P3 + H2O_H2O + L-Glutamine_C5H10N2O3 + Xanthosine 5-phosphate_C10H13N4O9P => 2 H+ + Diphosphate_H4O7P2 + AMP_C10H14N5O7P + L-Glutamate_C5H9NO4 + GMP_C10H14N5O8P | cytosol | 6.3.5.2 | FAEPRAA2165_00785 | -
adenylsuccinate lyase | N6-(1,2-Dicarboxyethyl)-AMP_C14H18N5O11P <=> Fumarate_C4H4O4 + AMP_C10H14N5O7P | cytosol | 4.3.2.2 | FAEPRAA2165_01365 | -
adenylosuccinate synthase | L-Aspartate_C4H7NO4 + IMP_C10H13N4O8P + GTP_C10H16N5O14P3 => 2 H+ + Phosphate_H3O4P + N6-(1,2-Dicarboxyethyl)-AMP_C14H18N5O11P + GDP_C10H15N5O11P2 | cytosol | 6.3.4.4 | FAEPRAA2165_03002 | -
guanine phosphoribosyltransferase | 5-Phospho-alpha-D-ribose 1-diphosphate_C5H13O14P3 + Guanine_C5H5N5O => Diphosphate_H4O7P2 + GMP_C10H14N5O8P | cytosol | 2.4.2.8 | FAEPRAA2165_01241 | -
guanine phosphoribosyltransferase | 5-Phospho-alpha-D-ribose 1-diphosphate_C5H13O14P3 + Guanine_C5H5N5O => Diphosphate_H4O7P2 + GMP_C10H14N5O8P | cytosol | 2.4.2.22 | FAEPRAA2165_03194 | -
adenine phosphoribosyltransferase | 5-Phospho-alpha-D-ribose 1-diphosphate_C5H13O14P3 + Adenine_C5H5N5 => Diphosphate_H4O7P2 + AMP_C10H14N5O7P | cytosol | 2.4.2.7 | FAEPRAA2165_01942 | -
adenine deaminase | H+ + H2O_H2O + Adenine_C5H5N5 => Ammonium_H3N + Hypoxanthine_C5H4N4O | cytosol | 3.5.4.2 | FAEPRAA2165_01454 | -
xanthine phosphoribosyltransferase | 5-Phospho-alpha-D-ribose 1-diphosphate_C5H13O14P3 + Xanthine_C5H4N4O2 => Diphosphate_H4O7P2 + Xanthosine 5-phosphate_C10H13N4O9P | cytosol | 2.4.2.22 | FAEPRAA2165_03194 | -
orotidine-5-phosphate decarboxylase | H+ + Orotidine 5-phosphate_C10H13N2O11P => CO2_CO2 + UMP_C9H13N2O9P | cytosol | 4.1.1.23 | FAEPRAA2165_00332 | -
phosphoribosylaminoimidazole synthase | ATP_C10H16N5O13P3 + 2-(Formamido)-N1-(5-phospho-D-ribosyl)acetamidine_C8H16N3O8P => ADP_C10H15N5O10P2 + 2 H+ + Phosphate_H3O4P + 5-amino-1-(5-phospho-D-ribosyl)imidazole_C8H14N3O7P | cytosol | 6.3.3.1 | FAEPRAA2165_01358 | -
phosphoribosylaminoimidazole carboxylase (mutase rxn) | 5-amino-1-(5-phospho-D-ribosyl)imidazole-4-carboxylate_C9H14N3O9P <=> 5-phosphoribosyl-5-carboxyaminoimidazole_C9H11N3O9P | cytosol | 5.4.99.18 | FAEPRAA2165_01355 | -
GTP diphosphokinase | ATP_C10H16N5O13P3 + GTP_C10H16N5O14P3 => H+ + AMP_C10H14N5O7P + Guanosine 3'-diphosphate 5'-triphosphate_C10H18N5O20P5 | cytosol | 2.7.6.5 | FAEPRAA2165_01960 | -
cytidine kinase (GTP) | GTP_C10H16N5O14P3 + Cytidine_C9H13N3O5 => H+ + CMP_C9H14N3O8P + GDP_C10H15N5O11P2 | cytosol | 2.7.1.48 | FAEPRAA2165_01964 and FAEPRAA2165_02508 | -
Nucleoside triphosphate pyrophosphorylase (itp) | H2O_H2O + UTP_C9H15N2O15P3 => H+ + Diphosphate_H4O7P2 + UMP_C9H13N2O9P | cytosol | 3.6.1.19 | FAEPRAA2165_01673 | -
CTP synthase (glutamine) | ATP_C10H16N5O13P3 + H2O_H2O + L-Glutamine_C5H10N2O3 + UTP_C9H15N2O15P3 => ADP_C10H15N5O10P2 + 2 H+ + Phosphate_H3O4P + L-Glutamate_C5H9NO4 + CTP_C9H16N3O14P3 | cytosol | 6.3.4.2 | FAEPRAA2165_01971 | -
ribonucleoside-triphosphate reductase (CTP) (flavodoxin) | CTP_C9H16N3O14P3 + flavodoxin (reduced)_XH2 => H2O_H2O + dCTP_C9H16N3O13P3 + flavodoxin (oxidized)_X | cytosol | 1.17.4.2 | FAEPRAA2165_02775 and FAEPRAA2165_02776 | -
Deoxycytidylate deaminase | dCTP_C9H16N3O13P3 => Ammonium_H3N + dUTP_C9H15N2O14P3 | cytosol | 3.5.4.12 | FAEPRAA2165_00364 | -
dUTP diphosphatase | H2O_H2O + dUTP_C9H15N2O14P3 => H+ + Diphosphate_H4O7P2 + dUMP_C9H13N2O8P | cytosol | 3.6.1.23 | FAEPRAA2165_01413 | -
flavodoxin reductase (NADPH) | H+ + NADPH_C21H30N7O17P3 + flavodoxin (oxidized)_X => NADP+_C21H28N7O17P3 + flavodoxin (reduced)_XH2 | cytosol | - | FAEPRAA2165_00731 | -
ribonucleoside-triphosphate reductase (ATP) (flavodoxin) | ATP_C10H16N5O13P3 + flavodoxin (reduced)_XH2 => H2O_H2O + flavodoxin (oxidized)_X + dATP_C10H16N5O12P3 | cytosol | 1.17.4.2 | FAEPRAA2165_02775 and FAEPRAA2165_02776 | -
Nucleoside triphosphate pyrophosphorylase (ditp) | H2O_H2O + dITP_C10H15N4O13P3 => H+ + Diphosphate_H4O7P2 + dIMP_C10H13N4O7P | cytosol | 3.6.1.19 | FAEPRAA2165_01673 | -
Nucleoside triphosphate pyrophosphorylase (xtp) | H2O_H2O + XTP_C10H15N4O15P3 => H+ + Diphosphate_H4O7P2 + Xanthosine 5-phosphate_C10H13N4O9P | cytosol | 3.6.1.19 | FAEPRAA2165_01673 | -
Nucleoside triphosphate pyrophosphorylase (gtp) | H2O_H2O + GTP_C10H16N5O14P3 => H+ + Diphosphate_H4O7P2 + GMP_C10H14N5O8P | cytosol | 3.6.1.19 | FAEPRAA2165_01673 | -
Nucleoside triphosphate pyrophosphorylase (itp) | H2O_H2O + ITP_C10H15N4O14P3 => H+ + Diphosphate_H4O7P2 + IMP_C10H13N4O8P | cytosol | 3.6.1.19 | FAEPRAA2165_01673 | -
Nucleoside triphosphate pyrophosphorylase (dgtp) | H2O_H2O + dGTP_C10H16N5O13P3 => H+ + Diphosphate_H4O7P2 + dGMP_C10H14N5O7P | cytosol | 3.6.1.19 | FAEPRAA2165_01673 | -
Nucleoside triphosphate tripolyhydrolase | H2O_H2O + dGTP_C10H16N5O13P3 => Deoxyguanosine_C10H13N5O4 + Inorganic triphosphate_O10P3 | cytosol | 3.1.5.1 | FAEPRAA2165_00797 | -
inorganic triphosphatase | H2O_H2O + Inorganic triphosphate_O10P3 => H+ + Phosphate_H3O4P + Diphosphate_H4O7P2 | cytosol | 3.6.1.25 | FAEPRAA2165_00295 | -
Nucleoside triphosphate tripolyhydrolase | H2O_H2O + GTP_C10H16N5O14P3 => Guanosine_C10H13N5O5 + Inorganic triphosphate_O10P3 | cytosol | 3.1.5.1 | FAEPRAA2165_00797 | -
deoxycytidine deaminase | H+ + H2O_H2O + Deoxycytidine_C9H13N3O4 => Ammonium_H3N + Deoxyuridine_C9H12N2O5 | cytosol | 3.5.4.5 | FAEPRAA2165_00953 | -
cytidine deaminase | H+ + H2O_H2O + Cytidine_C9H13N3O5 => Ammonium_H3N + Uridine_C9H12N2O6 | cytosol | 3.5.4.5 | FAEPRAA2165_00953 | -
ADPribose diphosphatase | H2O_H2O + ADPribose_C15H21N5O14P2 => 2 H+ + AMP_C10H14N5O7P + alpha-D-Ribose 5-phosphate_C5H11O8P | cytosol | 3.6.1.13 | FAEPRAA2165_00244 | -
ATP-dependent DNA helicase | ATP_C10H16N5O13P3 + H2O_H2O => ADP_C10H15N5O10P2 + H+ + Phosphate_H3O4P | cytosol | 3.6.4.12 | FAEPRAA2165_01244 and FAEPRAA2165_01818 and FAEPRAA2165_02704 and FAEPRAA2165_02792 and FAEPRAA2165_02793 and FAEPRAA2165_03363 | -
ribonucleoside-triphosphate reductase (GTP) (flavodoxin) | flavodoxin (reduced)_XH2 + GTP_C10H16N5O14P3 => H2O_H2O + flavodoxin (oxidized)_X + dGTP_C10H16N5O13P3 | cytosol | 1.17.4.2 | FAEPRAA2165_02775 and FAEPRAA2165_02776 | -